De Novo Triacylglycerol Biosynthesis TG(18:0/16:0/20:3(8Z,11Z,14Z)) (PW141864)

Organism: Mus musculus
Category: Metabolic
Propagated by homology from PW033842

Description
A triglyceride (TG, triacylglycerol, TAG, or triacylglyceride) is an ester derived from glycerol and three fatty acids. Triglycerides are the main constituents of body fat in humans and other animals, as well as vegetable fat. They are also present in the blood to enable the bidirectional transference of adipose fat and blood glucose from the liver, and are a major component of human skin oils. (Wikipedia) De novo biosynthesis of triglycerides is also known as the phosphatidic acid pathway, and it is mainly associated with the liver and adipose tissue. All membrane-localized enzymes are coloured dark green in the image. First, dihydroxyacetone phosphate (or glycerone phosphate) from glycolysis is used by the cytosolic enzyme glycerol-3-phosphate dehydrogenase [NAD(+)] to synthesize sn-glycerol 3-phosphate. Second, the mitochondrial outer membrane enzyme glycerol-3-phosphate acyltransferase esterifies an acyl-group to the sn-1 position of sn-glycerol 3-phosphate to form 1-acyl-sn-glycerol 3-phosphate (lysophosphatidic acid or LPA). The next three steps are localized to the endoplasmic reticulum membrane. The enzyme 1-acyl-sn-glycerol-3-phosphate acyltransferase converts LPA into phosphatidic acid (1,2-diacyl-sn-glycerol 3-phosphate) by esterifying an acyl-group to the sn-2 position of the glycerol backbone. Next, magnesium-dependent phosphatidate phosphatase catalyzes the conversion of phosphatidic acid into diacylglycerol. Last, the enzyme diacylglycerol O-acyltransferase synthesizes triacylglycerol from diacylglycerol and a fatty acyl-CoA.

Reactions among these elements
1. PA(18:0/16:0) + Water => DG(18:0/16:0/0:0) + Phosphate; enzyme: Phosphatidate phosphatase
2. DG(18:0/16:0/0:0) + Dihomo-γ-Linolenoyl-CoA => TG(18:0/16:0/20:3(8Z,11Z,14Z)) + Coenzyme A; enzyme: Diacylglycerol O-acyltransferase
3. Dihydroxyacetone phosphate + NADH => Glycerol 3-phosphate + NAD; enzyme: Glycerol-3-phosphate dehydrogenase [NAD(+)], cytoplasmic (Gpd1)
4. Stearoyl-CoA + Glycerol 3-phosphate => Coenzyme A + LysoPA(18:0/0:0); enzyme: Glycerol-3-phosphate acyltransferase (Gpam), glycerol-3-phosphate acyltransferase

Proteins
Glycerol-3-phosphate dehydrogenase [NAD(+)], cytoplasmic (Gpd1, P13707); Glycerol-3-phosphate dehydrogenase [NAD(+)], cytoplasmic (Gpd1, Q5DTS5); Glycerol-3-phosphate acyltransferase; 1-acyl-sn-glycerol-3-phosphate acyltransferase

Genes in the diagram
Gpam, Agpat1, Lpin1, Dgat1

Metabolites
Coenzyme A; DG(18:0/16:0/0:0); Dihomo-γ-Linolenoyl-CoA; Dihydroxyacetone phosphate; Glycerol 3-phosphate; Hydrogen Ion; LysoPA(18:0/0:0); NAD; NADH; PA(18:0/16:0); Phosphate; Stearoyl-CoA; TG(18:0/16:0/20:3(8Z,11Z,14Z)); Water